Pathway: Teichoic acid biosynthesis - Staphylococcus aureus M1 (MRSA)
KEGG pathway saum00552
Organism: Staphylococcus aureus M1 (MRSA) (Prokaryotes > Bacteria > Bacilli > Staphylococcus)
Genes are placed on KEGG's reference pathway by orthology. The organism may not use every step.
Class: Metabolism > Glycan biosynthesis and metabolism

[Reactions]
  di-trans,poly-cis-Undecaprenyl diphosphate => di-trans,poly-cis-Undecaprenyl phosphate. di-trans,poly-cis-Undecaprenyl diphosphate + H2O <=> di-trans,poly-cis-Undecaprenyl phosphate + Orthophosphate (R05627, EC 3.6.1.27). Catalysed by undecaprenyl-diphosphatase: BN843_6850.
  UDP-N-acetyl-D-glucosamine + di-trans,poly-cis-Undecaprenyl phosphate => beta-GlcNAc-P-undecaprenol. UDP-N-acetyl-D-glucosamine + di-trans,poly-cis-Undecaprenyl phosphate <=> UDP + beta-GlcNAc-P-undecaprenol (R12808). Catalysed by lipoteichoic acid polyisoprenyl-phosphate beta-N-acetylglucosaminyltransferase: BN843_7050.
  beta-GlcNAc-P-undecaprenol + Polyglycerolphosphate lipoteichoic acid => (DAG)1 (Glc)2 (GlcNAc)1 (Gro)2 (*)1 (P)2. n beta-GlcNAc-P-undecaprenol + Polyglycerolphosphate lipoteichoic acid <=> n di-trans,poly-cis-Undecaprenyl phosphate + G13185 (R12811). Catalysed by lipoteichoic acid glycosylation protein: BN843_11500.
  D-Alanine + (DAG)1 (Glc)2 (GlcNAc)1 (Gro)2 (*)1 (P)2 => (Ala)1 (DAG)1 (Glc)2 (GlcNAc)1 (Gro)2 (*)1 (P)2. ATP + D-Alanine + G13185 <=> AMP + Diphosphate + G13186 (R12812, EC 6.1.1.13). Catalysed by D-alanine--poly(phosphoribitol) ligase subunit 1: BN843_8370; membrane protein involved in D-alanine export: BN843_8380; D-alanine transfer protein: BN843_8400; D-alanine--poly(phosphoribitol) ligase subunit 2: BN843_8390.
  D-Alanine + (DAG)1 (Gal)2 (Glc)1 (Gro)2 (*)1 (P)2 => (Ala)1 (DAG)1 (Gal)2 (Glc)1 (Gro)2 (*)1 (P)2. ATP + D-Alanine + G13192 <=> AMP + Diphosphate + G13193 (R12904, EC 6.1.1.13). Catalysed by D-alanine--poly(phosphoribitol) ligase subunit 1: BN843_8370; membrane protein involved in D-alanine export: BN843_8380; D-alanine transfer protein: BN843_8400; D-alanine--poly(phosphoribitol) ligase subunit 2: BN843_8390.
  UDP-N-acetyl-D-glucosamine + di-trans,poly-cis-Undecaprenyl phosphate => N-Acetyl-alpha-D-glucosaminyl-diphospho-ditrans,octacis-undecaprenol. UDP-N-acetyl-D-glucosamine + di-trans,poly-cis-Undecaprenyl phosphate <=> N-Acetyl-alpha-D-glucosaminyl-diphospho-ditrans,octacis-undecaprenol + UMP (R12859, EC 2.7.8.33). Catalysed by UDP-GlcNAc:undecaprenyl-phosphate/decaprenyl-phosphate GlcNAc-1-phosphate transferase: BN843_7470.
  N-Acetyl-alpha-D-glucosaminyl-diphospho-ditrans,octacis-undecaprenol + UDP-N-acetyl-D-mannosamine => N-Acetyl-beta-D-mannosaminyl-(1->4)-N-acetyl-alpha-D-glucosaminyl-diphospho-ditrans,octacis-undecaprenol. UDP-N-acetyl-D-mannosamine + N-Acetyl-alpha-D-glucosaminyl-diphospho-ditrans,octacis-undecaprenol <=> N-Acetyl-beta-D-mannosaminyl-(1->4)-N-acetyl-alpha-D-glucosaminyl-diphospho-ditrans,octacis-undecaprenol + UDP (R06129, EC 2.4.1.187). Catalysed by N-acetylglucosaminyldiphosphoundecaprenol N-acetyl-beta-D-mannosaminyltransferase: BN843_6380.
  N-Acetyl-beta-D-mannosaminyl-(1->4)-N-acetyl-alpha-D-glucosaminyl-diphospho-ditrans,octacis-undecaprenol + CDP-glycerol => 4-O-[(2R)-1-Glycerophospho]-N-acetyl-beta-D-mannosaminyl-(1->4)-N-acetyl-alpha-D-glucosaminyl-diphospho-ditrans,octacis-undecaprenol. CDP-glycerol + N-Acetyl-beta-D-mannosaminyl-(1->4)-N-acetyl-alpha-D-glucosaminyl-diphospho-ditrans,octacis-undecaprenol <=> CMP + 4-O-[(2R)-1-Glycerophospho]-N-acetyl-beta-D-mannosaminyl-(1->4)-N-acetyl-alpha-D-glucosaminyl-diphospho-ditrans,octacis-undecaprenol (R12860, EC 2.7.8.44). Catalysed by teichoic acid glycerol-phosphate primase: BN843_6410.
  PolyGroP-WTA + UDP-D-glucose => alpha-Glycosylated WTA. n UDP-D-glucose + PolyGroP-WTA <=> n UDP + alpha-Glycosylated WTA (R12862, EC 2.4.1.52). Catalysed by poly(glycerol-phosphate) alpha-glucosyltransferase: BN843_5580, BN843_5590.
  D-Alanine + alpha-Glycosylated WTA => (Ala)1 (Glc)1 (GlcNAc)1 (Gro)2 (ManNAc)1 (*)1 (P)2 (PP-Und)1. ATP + D-Alanine + alpha-Glycosylated WTA <=> AMP + Diphosphate + G13180 (R12863, EC 6.1.1.13). Catalysed by D-alanine--poly(phosphoribitol) ligase subunit 1: BN843_8370; membrane protein involved in D-alanine export: BN843_8380; D-alanine transfer protein: BN843_8400; D-alanine--poly(phosphoribitol) ligase subunit 2: BN843_8390.
  CDP-ribitol + Und-PP-GlcNAc-ManNAc-GroP-RboP => PolyRboP-WTA. n CDP-ribitol + Und-PP-GlcNAc-ManNAc-GroP-RboP <=> n CMP + PolyRboP-WTA (R12865, EC 2.7.8.47). Catalysed by CDP-ribitol ribitolphosphotransferase / teichoic acid ribitol-phosphate polymerase: BN843_2520, BN843_2560.
  D-Alanine + beta-Glycosylated WTA => (Ala)1 (Glc)1 (GlcNAc)1 (Gro)1 (ManNAc)1 (Rib-ol)2 (*)1 (P)3 (PP-Und)1. ATP + D-Alanine + beta-Glycosylated WTA <=> AMP + Diphosphate + G13171 (R12867, EC 6.1.1.13). Catalysed by D-alanine--poly(phosphoribitol) ligase subunit 1: BN843_8370; membrane protein involved in D-alanine export: BN843_8380; D-alanine transfer protein: BN843_8400; D-alanine--poly(phosphoribitol) ligase subunit 2: BN843_8390.
  CDP-glycerol + 4-O-[(2R)-1-Glycerophospho]-N-acetyl-beta-D-mannosaminyl-(1->4)-N-acetyl-alpha-D-glucosaminyl-diphospho-ditrans,octacis-undecaprenol => (GlcNAc)1 (Gro)2 (ManNAc)1 (P)2 (PP-Und)1. CDP-glycerol + 4-O-[(2R)-1-Glycerophospho]-N-acetyl-beta-D-mannosaminyl-(1->4)-N-acetyl-alpha-D-glucosaminyl-diphospho-ditrans,octacis-undecaprenol <=> CMP + G13172 (R12868, EC 2.7.8.45). Catalysed by teichoic acid glycerol-phosphate transferase: BN843_2530.
  (GlcNAc)1 (Gro)2 (ManNAc)1 (P)2 (PP-Und)1 + CDP-ribitol => (GlcNAc)1 (Gro)2 (ManNAc)1 (Rib-ol)1 (*)1 (P)3 (PP-Und)1. n CDP-ribitol + G13172 <=> n CMP + G13173 (R12869, EC 2.7.8.14). Catalysed by CDP-ribitol ribitolphosphotransferase / teichoic acid ribitol-phosphate polymerase: BN843_2520, BN843_2560.
  (GlcNAc)1 (Gro)2 (ManNAc)1 (Rib-ol)1 (*)1 (P)3 (PP-Und)1 + UDP-N-acetyl-D-glucosamine => alpha-O-GlcNAcylated WTA. n UDP-N-acetyl-D-glucosamine + G13173 <=> n UDP + alpha-O-GlcNAcylated WTA (R12870, EC 2.4.1.70). Catalysed by poly(ribitol-phosphate) alpha-N-acetylglucosaminyltransferase: BN843_9420.
  D-Alanine + alpha-O-GlcNAcylated WTA => (Ala)1 (GlcNAc)2 (Gro)2 (ManNAc)1 (Rib-ol)1 (*)1 (P)3 (PP-Und)1. ATP + D-Alanine + alpha-O-GlcNAcylated WTA <=> AMP + Diphosphate + G13175 (R12871, EC 6.1.1.13). Catalysed by D-alanine--poly(phosphoribitol) ligase subunit 1: BN843_8370; membrane protein involved in D-alanine export: BN843_8380; D-alanine transfer protein: BN843_8400; D-alanine--poly(phosphoribitol) ligase subunit 2: BN843_8390.
  (GlcNAc)1 (Gro)2 (ManNAc)1 (Rib-ol)1 (*)1 (P)3 (PP-Und)1 + UDP-N-acetyl-D-glucosamine => beta-O-GlcNAcylated WTA. n UDP-N-acetyl-D-glucosamine + G13173 <=> n UDP + beta-O-GlcNAcylated WTA (R12872, EC 2.4.1.355). Catalysed by poly(ribitol-phosphate) beta-N-acetylglucosaminyltransferase: BN843_2570.
  D-Alanine + beta-O-GlcNAcylated WTA => (Ala)1 (GlcNAc)2 (Gro)2 (ManNAc)1 (Rib-ol)1 (*)1 (P)3 (PP-Und)1. ATP + D-Alanine + beta-O-GlcNAcylated WTA <=> AMP + Diphosphate + G13177 (R12873, EC 6.1.1.13). Catalysed by D-alanine--poly(phosphoribitol) ligase subunit 1: BN843_8370; membrane protein involved in D-alanine export: BN843_8380; D-alanine transfer protein: BN843_8400; D-alanine--poly(phosphoribitol) ligase subunit 2: BN843_8390.
  D-Alanine + (GlcNAc)2 (Gro)2 (ManNAc)1 (Rib-ol)1 (*)1 (P)3 (PP-Und)1 => (Ala)1 (GlcNAc)2 (Gro)2 (ManNAc)1 (Rib-ol)1 (*)1 (P)3 (PP-Und)1. ATP + D-Alanine + G13178 <=> AMP + Diphosphate + G13179 (R12875, EC 6.1.1.13). Catalysed by D-alanine--poly(phosphoribitol) ligase subunit 1: BN843_8370; membrane protein involved in D-alanine export: BN843_8380; D-alanine transfer protein: BN843_8400; D-alanine--poly(phosphoribitol) ligase subunit 2: BN843_8390.
  UDP-D-glucose + 1,2-Diacyl-sn-glycerol => beta-Glc-DAG. UDP-D-glucose + 1,2-Diacyl-sn-glycerol <=> UDP + beta-Glc-DAG (R12898, EC 2.4.1.315). Catalysed by processive 1,2-diacylglycerol beta-glucosyltransferase: BN843_9220.
  UDP-D-glucose + beta-Glc-DAG => Glc2-DAG. UDP-D-glucose + beta-Glc-DAG <=> UDP + Glc2-DAG (R12899, EC 2.4.1.315). Catalysed by processive 1,2-diacylglycerol beta-glucosyltransferase: BN843_9220.
  Phosphatidylglycerol + Glc2-DAG => GroP-Glc2DAG. Phosphatidylglycerol + Glc2-DAG <=> 1,2-Diacyl-sn-glycerol + GroP-Glc2DAG (R12900, EC 2.7.8.20). Catalysed by lipoteichoic acid synthase: BN843_7190.
  Phosphatidylglycerol + GroP-Glc2DAG => Polyglycerolphosphate lipoteichoic acid. n Phosphatidylglycerol + GroP-Glc2DAG <=> n 1,2-Diacyl-sn-glycerol + Polyglycerolphosphate lipoteichoic acid (R12901). Catalysed by lipoteichoic acid synthase: BN843_7190.
  Phosphatidylglycerol + GroP-Gal-Glc-DAG => Polyglycerolphosphate lipoteichoic acid. n Phosphatidylglycerol + GroP-Gal-Glc-DAG <=> n 1,2-Diacyl-sn-glycerol + Polyglycerolphosphate lipoteichoic acid (R12813). Catalysed by lipoteichoic acid synthase: BN843_7190.

[Other genes on the map]
  BN843_12760: Peptide methionine sulfoxide reductase regulator MsrR [K01005; EC 2.7.8.-]
  BN843_23470: Cell envelope-associated transcriptional attenuator LytR-CpsA-Psr, subfamily F2 (as in PMID19099556) [K01005; EC 2.7.8.-]
  BN843_9620: Cell envelope-associated transcriptional attenuator LytR-CpsA-Psr, subfamily F2 (as in PMID19099556) [K01005; EC 2.7.8.-]
